Vitamins and Cofactor Biosynthesis in Fusobacterium nucleatum subsp nucleatum ATCC 25586
Subsystem of EMBL GEMs Fusobacterium nucleatum subsp nucleatum ATCC 25586, a genome-scale metabolic model of Fusobacterium nucleatum subsp nucleatum ATCC 25586. It holds 4 reactions and 3 genes.
The model file names no subsystems; reactions are grouped by the subsystem or pathway that their identifiers have in BiGG, VMH, KEGG or MetaCyc, so a group may be only a fragment of its pathway.

- FADH2 + H+ + 5,10-Methylenetetrahydrofolate -> 5-Methyltetrahydrofolate + FAD in the cytosol. 5,10-methylenetetrahydrofolate reductase (FADH2) (EC 1.7.99.5), no gene assigned.
- D-4'-Phosphopantothenate + CTP + L-Cysteine -> N-((R)-4-Phosphopantothenoyl)-L-cysteine + CDP + H+ + Phosphate in the cytosol. Phosphopantothenate-cysteine ligase (EC 6.3.2.5), encoded by NP_603608.1.
- 2 S-Adenosyl-L-methionine + Coproporphyrinogen III + 2 NADPH + 2 Ferredoxin (oxidized form 4:2) -> 2 CO2 + 2 5'-Deoxyadenosine + 2 H+ + 2 L-Methionine + 2 NADP+ + Protoporphyrinogen IX + 2 Ferredoxin (reduced form 4:2) in the cytosol. Oxygen Independent coproporphyrinogen-III oxidase, encoded by NP_603457.1.
- 2-C-methyl-D-erythritol 2,4-cyclodiphosphate + H+ + Ferredoxin (reduced form 4:2) -> 1-hydroxy-2-methyl-2-(E)-butenyl 4-diphosphate + H2O + Ferredoxin (oxidized form 4:2) in the cytosol. 2C-methyl-D-erythritol 2,4 cyclodiphosphate dehydratase, encoded by NP_603375.1.

Genes: NP_603457.1, NP_603375.1, NP_603608.1